formaldehyde oxidation I in Flavonifractor plautii
Subsystem of YL31 (AGStecher/OMM12-Resource), a genome-scale metabolic model of Flavonifractor plautii. It holds 4 reactions and 2 genes.

reaction | equation | compartment | EC | gene rule | PMID
D-glucose-6-phosphate aldose-ketose-isomerase | D-glucose-6-phosphate ⇌ D-fructose-6-phosphate | cytosol | 5.3.1.9 | QQR07246_1 or QQR07432_1 | -
beta-D-Glucose 6-phosphate ketol-isomerase | beta-D-Glucose 6-phosphate ⇌ D-fructose-6-phosphate | cytosol | 5.3.1.9 | QQR07246_1 or QQR07432_1 | -
alpha-D-Glucose 6-phosphate ketol-isomerase | D-glucose-6-phosphate ⇌ beta-D-Glucose 6-phosphate | cytosol | 5.3.1.9 | QQR07246_1 or QQR07432_1 | -
alpha-D-Glucose 6-phosphate ketol-isomerase | 6-O-phosphonato-alpha-D-glucopyranose ⇌ 6-O-phosphonato-beta-D-fructofuranose | cytosol | 5.3.1.9 | QQR07246_1 or QQR07432_1 | -